One subsystem of Path2Models BMID000000140850, a genome-scale metabolic model of Sulfolobus islandicus (strain L.D.8.5 / Lassen #2): 36 reactions and 75 genes.
The model assigns no subsystems; reactions are grouped by the KEGG pathway of their KEGG reaction, so a group may be only a fragment of its pathway. Arrows are two-way because the pipeline did not curate directions.

reaction | equation | compartment | EC | gene rule | PMID
D-fructose-1,6-bisphosphate D-glyceraldehyde-3-phosphate-lyase (glycerone-phosphate-forming) | D-fructofuranose 1,6-bisphosphate(4-) <=> D-glyceraldehyde 3-phosphate + glycerone phosphate | intracellular | 4.1.2.13 | LD85_2074 or LD85_2405 or MetaCyc_GHS5_2419_MONOMER | -
D-glyceraldehyde-3-phosphate aldose-ketose-isomerase | glycerone phosphate <=> D-glyceraldehyde 3-phosphate | intracellular | 5.3.1.1 | LD85_3044 or MetaCyc_GHS5_3042_MONOMER | -
D-glyceraldehyde-3-phosphate:NAD+ oxidoreductase (phosphorylating) | H(+) + NADH(2-) + 3-phosphonato-D-glyceroyl phosphate(4-) <=> D-glyceraldehyde 3-phosphate + NAD(+) + phosphate | intracellular | 1.2.1.12, 1.2.1.13, 1.2.1.59 | LD85_1789 or MetaCyc_GHS5_1780_MONOMER | -
D-glyceraldehyde-3-phosphate:NADP+ oxidoreductase (phosphorylating) | H(+) + 3-phosphonato-D-glyceroyl phosphate(4-) + NADPH <=> NADP(+) + D-glyceraldehyde 3-phosphate + phosphate | intracellular | 1.2.1.13, 1.2.1.59 | LD85_1789 or MetaCyc_GHS5_1780_MONOMER | -
D-glyceraldehyde 3-phosphate:NADP+ oxidoreductase | H2O + NADP(+) + D-glyceraldehyde 3-phosphate <=> 2 H(+) + 3-phospho-D-glycerate + NADPH | intracellular | 1.2.1.9 | LD85_2431 or MetaCyc_GHS5_1780_MONOMER | -
2-Phospho-D-glycerate 2,3-phosphomutase | 3-phospho-D-glycerate <=> 2-phospho-D-glycerate | intracellular | 5.4.2.1, 5.4.2.4 | LD85_0053 or LD85_1944 or MetaCyc_GHS5_53_MONOMER | -
2-phospho-D-glycerate hydro-lyase (phosphoenolpyruvate-forming) | H2O + phosphoenolpyruvate <=> 2-phospho-D-glycerate | intracellular | 4.2.1.11 | LD85_1420 or MetaCyc_GHS5_1400_MONOMER | -
ATP:3-phospho-D-glycerate 1-phosphotransferase | 3-phosphonato-D-glyceroyl phosphate(4-) + ADP <=> 3-phospho-D-glycerate + ATP | intracellular | 2.7.2.3 | LD85_1788 or MetaCyc_GHS5_1779_MONOMER | -
D-glyceraldehyde-3-phosphate:ferredoxin oxidoreductase | 2 H(+) + 3-phospho-D-glycerate + 2 reduced ferredoxin <=> 2 oxidized ferredoxin + H2O + D-glyceraldehyde 3-phosphate | intracellular | 1.2.7.5, 1.2.7.6 | LD85_2431 | -
pyruvate:ferredoxin 2-oxidoreductase (CoA-acetylating) | H(+) + CO(2) + reduced ferredoxin + acetyl-CoA(4-) <=> CoA + oxidized ferredoxin + pyruvate | intracellular | 1.2.7.-, 1.2.7.1 | LD85_0350 or LD85_0351 or LD85_0352 or LD85_0383 or LD85_0384 or LD85_0385 or LD85_0386 or LD85_2876 or LD85_2877 or LD85_2878 or LD85_2879 or LD85_1007 or LD85_1009 or LD85_1010 or LD85_1012 or LD85_1222 or LD85_2851 or LD85_2852 or LD85_3071 or MetaCyc_GHS5_383_MONOMER or MetaCyc_GHS5_384_MONOMER or MetaCyc_GHS5_656_MONOMER or MetaCyc_GHS5_2801_MONOMER or MetaCyc_GHS5_2875_MONOMER or MetaCyc_GHS5_2876_MONOMER | -
pyruvate:thiamin diphosphate acetaldehydetransferase (decarboxylating) | H(+) + H(+) + pyruvate + Thiamine diphosphate <=> CO(2) + 2-Hydroxyethyl-ThPP | intracellular | 1.2.4.1, 2.2.1.6, 4.1.1.1 | LD85_1009 or LD85_1010 or LD85_2851 or LD85_2852 or LD85_0417 or LD85_1761 or LD85_2417 or LD85_1007 or LD85_1012 or LD85_1222 or LD85_3071 or LD85_0350 or LD85_0351 or LD85_0352 or LD85_0383 or LD85_0384 or LD85_0385 or LD85_0386 or LD85_2876 or LD85_2877 or LD85_2878 or LD85_2879 or MetaCyc_GHS5_2851_MONOMER | -
R03270 | H(+) + [Dihydrolipoyllysine-residue acetyltransferase] S-acetyldihydrolipoyllysine + Thiamine diphosphate <=> 2-Hydroxyethyl-ThPP + Enzyme N6-(lipoyl)lysine | intracellular | 1.2.4.1 | LD85_1009 or LD85_1010 or LD85_2851 or LD85_2852 or LD85_1007 or LD85_1012 or LD85_1222 or LD85_3071 or LD85_0350 or LD85_0351 or LD85_0352 or LD85_0383 or LD85_0384 or LD85_0385 or LD85_0386 or LD85_2876 or LD85_2877 or LD85_2878 or LD85_2879 | -
enzyme N6-(dihydrolipoyl)lysine:NAD+ oxidoreductase | H(+) + NADH(2-) + Enzyme N6-(lipoyl)lysine <=> dihydrolipoylprotein + NAD(+) | intracellular | 1.8.1.4 | LD85_1012 or LD85_1222 or LD85_3071 or LD85_2801 or LD85_2802 or LD85_1007 or LD85_1009 or LD85_1010 or LD85_2851 or LD85_2852 or LD85_0350 or LD85_0351 or LD85_0352 or LD85_0383 or LD85_0384 or LD85_0385 or LD85_0386 or LD85_2876 or LD85_2877 or LD85_2878 or LD85_2879 | -
acetyl-CoA:enzyme N6-(dihydrolipoyl)lysine S-acetyltransferase | dihydrolipoylprotein + acetyl-CoA(4-) <=> CoA + [Dihydrolipoyllysine-residue acetyltransferase] S-acetyldihydrolipoyllysine | intracellular | 2.3.1.12 | LD85_1007 or LD85_1009 or LD85_1010 or LD85_1012 or LD85_1222 or LD85_2851 or LD85_2852 or LD85_3071 or LD85_0350 or LD85_0351 or LD85_0352 or LD85_0383 or LD85_0384 or LD85_0385 or LD85_0386 or LD85_2876 or LD85_2877 or LD85_2878 or LD85_2879 | -
Acetaldehyde:NAD+ oxidoreductase | H2O + acetaldehyde + NAD(+) <=> 2 H(+) + NADH(2-) + acetate | intracellular | 1.17.1.4, 1.2.1.18, 1.2.1.19, 1.2.1.21, 1.2.1.22, 1.2.1.24, 1.2.1.28, 1.2.1.3, 1.2.1.31, 1.2.1.32, 1.2.1.36, 1.2.1.39, 1.2.1.41, 1.2.1.46, 1.2.1.47, 1.2.1.48, 1.2.1.5, 1.2.1.69, 1.2.1.8, 1.5.1.12 | LD85_2520 or MetaCyc_GHS5_425_MONOMER or MetaCyc_GHS5_1128_MONOMER or MetaCyc_GHS5_2445_MONOMER or MetaCyc_GHS5_2532_MONOMER | -
Acetate:CoA ligase (AMP-forming) | diphosphate(3-) + AMP + acetyl-CoA(4-) <=> CoA + acetate + ATP | intracellular | 6.2.1.1 | LD85_0033 or LD85_0650 or LD85_0667 or LD85_0734 or LD85_0753 or LD85_0982 or LD85_1040 or LD85_2759 or MetaCyc_GHS5_2760_MONOMER | -
Acetaldehyde:NADP+ oxidoreductase | H2O + NADP(+) + acetaldehyde <=> 2 H(+) + acetate + NADPH | intracellular | 1.2.1.3, 1.2.1.4, 1.2.1.5 | LD85_2520 | -
Acetate:CoA ligase (ADP-forming) | CoA + acetate + ATP <=> acetyl-CoA(4-) + ADP + phosphate | intracellular | 6.2.1.13 | LD85_0033 or LD85_0650 or LD85_0667 or LD85_0734 or LD85_0753 or LD85_0982 or LD85_1040 or LD85_2759 or MetaCyc_GHS5_774_MONOMER | -
ethanol:NAD+ oxidoreductase | H(+) + NADH(2-) + acetaldehyde <=> ethanol + NAD(+) | intracellular | 1.1.1.1, 1.1.1.6, 1.1.1.71, 1.1.1.78 | LD85_0423 or LD85_0979 | -
Ethanol:NADP+ oxidoreductase | H(+) + NADPH + acetaldehyde <=> ethanol + NADP(+) | intracellular | 1.1.1.1, 1.1.1.184, 1.1.1.191, 1.1.1.2, 1.1.1.21, 1.1.1.215, 1.1.1.263, 1.1.1.265, 1.1.1.283, 1.1.1.71, 1.1.1.72, 1.1.1.79, 1.1.1.91 | LD85_0423 or LD85_0979 | -
ethanol:cytochrome c oxidoreductase | 2 H(+) + 2 ferrocytochrome c + acetaldehyde <=> 2 ferricytochrome c + ethanol | intracellular | 1.1.2.8 | LD85_0423 or LD85_0979 | -
ethanol:cytochrome c oxidoreductase | 2 H(+) + 2 a reduced cytochrome cL + acetaldehyde <=> ethanol + 2 Cytochrome cL | intracellular | 1.1.2.7 | LD85_0423 or LD85_0979 | -
(S)-Lactate:NAD+ oxidoreductase | H(+) + NADH(2-) + pyruvate <=> (S)-lactate + NAD(+) | intracellular | 1.1.1.27 | MetaCyc_GHS5_487_MONOMER | -
GTP:oxaloacetate carboxy-lyase (adding GTP;phosphoenolpyruvate-forming) | H(+) + oxaloacetate + GTP <=> CO(2) + GDP(2-) + phosphoenolpyruvate | intracellular | 4.1.1.32 | LD85_0424 or LD85_0069 or MetaCyc_GHS5_421_MONOMER | -
ITP:oxaloacetate carboxy-lyase (adding ITP; phosphoenolpyruvate-forming) | H(+) + CO(2) + phosphoenolpyruvate + IDP <=> ITP(3-) + oxaloacetate | intracellular | 4.1.1.32, 4.1.1.49 | LD85_0424 or LD85_0069 | -
ATP:oxaloacetate carboxy-lyase (transphosphorylating;phosphoenolpyruvate-forming) | CO(2) + ADP + phosphoenolpyruvate <=> ATP + oxaloacetate | intracellular | 4.1.1.49 | LD85_0069 or LD85_0424 | -
ATP:pyruvate 2-O-phosphotransferase | pyruvate + ATP <=> H(+) + ADP + phosphoenolpyruvate | intracellular | 2.7.1.40 | LD85_1353 or LD85_2129 or LD85_1448 or MetaCyc_GHS5_1330_MONOMER | -
D-Fructose-1,6-bisphosphate 1-phosphohydrolase | H2O + D-fructofuranose 1,6-bisphosphate(4-) <=> beta-D-fructofuranose 6-phosphate(2-) + phosphate | intracellular | 3.1.3.11 | LD85_2074 | -
alpha-D-Glucose 6-phosphate ketol-isomerase | beta-D-fructofuranose 6-phosphate(2-) <=> alpha-D-glucose 6-phosphate(2-) | intracellular | 5.3.1.9 | LD85_0093 | -
alpha-D-Glucose 1-phosphate 1,6-phosphomutase | alpha-D-glucose 6-phosphate(2-) <=> alpha-D-glucose 1-phosphate(2-) | intracellular | 5.4.2.10, 5.4.2.2, 5.4.2.5, 5.4.2.6, 5.4.2.8 | LD85_2187 or MetaCyc_GHS5_2194_MONOMER | -
alpha-D-Glucose 6-phosphate ketol-isomerase | alpha-D-glucose 6-phosphate(2-) <=> beta-D-glucose 6-phosphate(2-) | intracellular | 5.1.3.15, 5.3.1.9 | LD85_0093 | -
D-glucose-6-phosphate aldose-ketose-isomerase | beta-D-fructofuranose 6-phosphate(2-) <=> beta-D-glucose 6-phosphate(2-) | intracellular | 5.3.1.9 | LD85_0093 | -
ATP:beta-D-glucose 6-phosphotransferase | H(+) + beta-D-glucose 6-phosphate(2-) + ADP <=> beta-D-glucose + ATP | intracellular | 2.7.1.1, 2.7.1.2 | - | -
D-glucose 1-epimerase | beta-D-glucose <=> alpha-D-glucose | intracellular | 5.1.3.3 | MetaCyc_GHS5_2887_MONOMER | -
ATP:D-fructose-6-phosphate 1-phosphotransferase | H(+) + D-fructofuranose 1,6-bisphosphate(4-) + ADP <=> ATP + beta-D-fructofuranose 6-phosphate(2-) | intracellular | 2.7.1.11 | LD85_2074 | -
ADP:D-fructose-6-phosphate 1-phosphotransferase | H(+) + AMP + D-fructofuranose 1,6-bisphosphate(4-) <=> ADP + beta-D-fructofuranose 6-phosphate(2-) | intracellular | 2.7.1.146 | LD85_2074 | -

Subsystem: Glycolysis / Gluconeogenesis